AGORA2 Enterobacter hormaechei YT2: Beta-alanine metabolism
Organism: Enterobacter hormaechei YT2
4 reactions and 6 genes.

1. Aminobutyraldehyde Dehydrogenase, EC 1.2.1.-, 1.2.1.19, 1.2.1.3
   4-Aminobutanal + H2O + NAD+ → 4-Aminobutanoate + 2 H+ + NADH  (cytosol)
   Genes: ((g.25881.CDS.392)) or ((g.25881.CDS.1237)) or ((g.25881.CDS.565 or g.25881.CDS.3282)) or ((g.25881.CDS.1561))

2. 4-Aminobutyraldehyde:nad[c]+ oxidoreductase, EC 1.2.1.3
   4-Aminobutanal + H2O + NADP+ ⇌ 4-Aminobutanoate + 2 H+ + NADPH  (cytosol)
   Genes: g.25881.CDS.392

3. Aspartate 1-Decarboxylase, EC 4.1.1.11, 4.1.1.15
   L-aspartate + H+ → beta-alanine + CO2  (cytosol)
   Genes: 1259823.3.2141.peg

4. Beta-Aminopropion Aldehyde:NAD+ Oxidoreductase
   beta-Aminopropion aldehyde + H2O + NAD+ → beta-alanine + 2 H+ + NADH  (cytosol)
   Genes: ((g.25881.CDS.392)) or ((g.25881.CDS.1561))

Genes: g.25881.CDS.392, g.25881.CDS.1237, g.25881.CDS.565, g.25881.CDS.3282, g.25881.CDS.1561, 1259823.3.2141.peg